# De Novo Triacylglycerol Biosynthesis TG(22:5(7Z,10Z,13Z,16Z,19Z)/18:3(6Z,9Z,12Z)/22:5(7Z,10Z,13Z,16Z,19Z)) (SMP0026109, PW026984)

Organism: Homo sapiens
Category: Metabolic

## Steps
1. NADH + Dihydroxyacetone phosphate + Hydrogen Ion => NAD + Glycerol 3-phosphate; catalysed by Glycerol-3-phosphate dehydrogenase [NAD(+)], cytoplasmic (GPD1)
2. Clupanodonoyl-CoA + Glycerol 3-phosphate => Coenzyme A + LPA(22:5(7Z,10Z,13Z,16Z,19Z)/0:0); catalysed by Glycerol-3-phosphate acyltransferase 1, mitochondrial (GPAM)
3. LPA(22:5(7Z,10Z,13Z,16Z,19Z)/0:0) + gamma-Linolenoyl-CoA => Coenzyme A + PA(22:5(7Z,10Z,13Z,16Z,19Z)/18:3(6Z,9Z,12Z)); catalysed by 1-acyl-sn-glycerol-3-phosphate acyltransferase alpha (AGPAT1)
4. Water + PA(22:5(7Z,10Z,13Z,16Z,19Z)/18:3(6Z,9Z,12Z)) => DG(22:5(7Z,10Z,13Z,16Z,19Z)/18:3(6Z,9Z,12Z)/0:0) + Phosphate; catalysed by Phosphatidate phosphatase LPIN1 (LPIN1)
5. Clupanodonoyl-CoA + DG(22:5(7Z,10Z,13Z,16Z,19Z)/18:3(6Z,9Z,12Z)/0:0) => Coenzyme A + TG(22:5(7Z,10Z,13Z,16Z,19Z)/18:3(6Z,9Z,12Z)/22:5(7Z,10Z,13Z,16Z,19Z)); catalysed by Diacylglycerol O-acyltransferase 1 (DGAT1)

## Linked pathways
Glycolysis via Dihydroxyacetone phosphate

## Proteins
Glycerol-3-phosphate acyltransferase 1, mitochondrial (GPAM, Q9HCL2); Glycerol-3-phosphate dehydrogenase [NAD(+)], cytoplasmic (GPD1, P21695); 1-acyl-sn-glycerol-3-phosphate acyltransferase alpha (AGPAT1, Q99943); Diacylglycerol O-acyltransferase 1 (DGAT1, O75907); Phosphatidate phosphatase LPIN1 (LPIN1, Q14693)

## Metabolites
Clupanodonoyl-CoA; Coenzyme A; DG(22:5(7Z,10Z,13Z,16Z,19Z)/18:3(6Z,9Z,12Z)/0:0); Dihydroxyacetone phosphate; Glycerol 3-phosphate; Hydrogen Ion; LPA(22:5(7Z,10Z,13Z,16Z,19Z)/0:0); NAD; NADH; PA(22:5(7Z,10Z,13Z,16Z,19Z)/18:3(6Z,9Z,12Z)); Phosphate; TG(22:5(7Z,10Z,13Z,16Z,19Z)/18:3(6Z,9Z,12Z)/22:5(7Z,10Z,13Z,16Z,19Z)); Water; gamma-Linolenoyl-CoA

## Summary
A triglyceride (TG, triacylglycerol, TAG, or triacylglyceride) is an ester derived from glycerol and three fatty acids. Triglycerides are the main constituents of body fat in humans and other animals, as well as vegetable fat. They are also present in the blood to enable the bidirectional transference of adipose fat and blood glucose from the liver, and are a major component of human skin oils. (Wikipedia) De novo biosynthesis of triglycerides is also known as the phosphatidic acid pathway, and it is mainly associated with the liver and adipose tissue. All membrane-localized enzymes are coloured dark green in the image. First, dihydroxyacetone phosphate (or glycerone phosphate) from glycolysis is used by the cytosolic enzyme glycerol-3-phosphate dehydrogenase [NAD(+)] to synthesize sn-glycerol 3-phosphate. Second, the mitochondrial outer membrane enzyme glycerol-3-phosphate acyltransferase esterifies an acyl-group to the sn-1 position of sn-glycerol 3-phosphate to form 1-acyl-sn-glycerol 3-phosphate (lysophosphatidic acid or LPA). The next three steps are localized to the endoplasmic reticulum membrane. The enzyme 1-acyl-sn-glycerol-3-phosphate acyltransferase converts LPA into phosphatidic acid (1,2-diacyl-sn-glycerol 3-phosphate) by esterifying an acyl-group to the sn-2 position of the glycerol backbone. Next, magnesium-dependent phosphatidate phosphatase catalyzes the conversion of phosphatidic acid into diacylglycerol. Last, the enzyme diacylglycerol O-acyltransferase synthesizes triacylglycerol from diacylglycerol and a fatty acyl-CoA.

## References
PMID 18238778, PMID 21873652, PMID 16214399, PMID 8944226, PMID 24549054, PMID 7772607, PMID 14702039, PMID 17974005